Pseudomonas_aeruginosa_PAO1_SEED_model (yw595/SEED): Exchange and demand reactions
Organism: Pseudomonas aeruginosa PAO1
96 reactions.

Boundary reactions, extracellular, both ways: Aerobactin; Malonate; Urea; Thiamin; Na+_Na; L-Isoleucine; L-Tyrosine; L-Phenylalanine; Choline; Carnitine; D-Glucose; Gluconolactone; 2-Dehydro-D-gluconate; Fumarate; Myristic acid; L-Lactate; L-Methionine; 2-oxohexanedioic acid; Sulfate; Succinate; D-Alanine; D-Fructose; L-Glutamate; N-Formyl-L-methionine; D-Ribose; Uracil; Ferrichrome; 4-Hydroxybenzoate; ethanesulfonate; D-Glutamate; L-Aspartate; Pseudomonas aeruginosa A-band lipopolysaccharide; Ornithine; L-Valine; L-Threonine; Phosphate; Nitrite; 2-Oxoglutarate; L-Tryptophan; NH3; XAN; D-Methionine; L-Lysine; Cytosine; L-Alanine; Mn2+; Ni2+; Mg_Mg; D-Mannose; L-Histidine; D-Mannitol; Citrate; Taurine; H+; cis,cis-Muconate; Zn2+; L-Cysteine; Co2+; GABA; Acetylated Alginate; Xylose; L-Leucine; L-Proline; gamma-butyrobetaine; butanesulfonate; Palmitate; Cu2+; Glycine; methanesulfonate; Cd2+; L-Arginine; Molybdate; D-Malate; L-Asparagine; Peptide; K+; Glycerol-3-phosphate; Spermidine; BET; Orotate; Agmatine; Phosphonate; GLCN; Fe-enterochlin; L-Ascorbate; Fe2+; TRHL; L-Malate; fe3; Allantoin; Stachydrine; Nitrate; Putrescine; L-Glutamine; hexanesulfonate.
Boundary reactions, cytosol, both ways: Biomass.